Pseudomonas putida KT2440 merged with RP_model_1_4 (brsynth/rptools): seed:Pentose phosphate pathway/Glucose6P to Erythrose4P and Fructose6P
Organism: Pseudomonas putida KT2440
5 reactions and 4 genes.

1. R2579B3B7, EC 1.1.1.363, 1.1.1.49
   D-glucopyranose 6-phosphate + NADP(+) → H(+) + 6-phospho-D-glucono-1,5-lactone + NADPH  (cytoplasm)
   Genes: Q88P31_PSEPK
   Rhea 15841, 15842; KEGG R00835; MetaNetX MNXR99907

2. R3BABACC5, EC 3.1.1.31
   H2O + 6-phospho-D-glucono-1,5-lactone → H(+) + 6-phospho-D-gluconate  (cytoplasm)
   Genes: Q88P30_PSEPK
   Rhea 12556, 12557; KEGG R02035; MetaNetX MNXR102539

3. RE3198A0B, EC 1.1.1.351, 1.1.1.44
   6-phospho-D-gluconate + NADP(+) → CO2 + D-ribulose 5-phosphate + NADPH  (cytoplasm)
   Genes: Q88FP6_PSEPK
   Rhea 10116, 10117; KEGG R01528; MetaNetX MNXR100389

4. R243773E7, EC 5.1.3.1
   D-ribulose 5-phosphate ⇌ D-xylulose 5-phosphate  (cytoplasm)
   Genes: Q88QS3_PSEPK
   Rhea 13677, 13678; KEGG R01529; MetaNetX MNXR104083

5. RD7AE4A96, EC 1.1.1.363, 1.1.1.49
   NADP(+) + beta-D-glucose 6-phosphate → H(+) + 6-phospho-D-glucono-1,5-lactone + NADPH  (cytoplasm)
   Genes: Q88P31_PSEPK
   KEGG R02736; MetaNetX MNXR99903

Genes: Q88QS3_PSEPK, Q88P31_PSEPK, Q88P30_PSEPK, Q88FP6_PSEPK